One subsystem of Path2Models BMID000000142600, a genome-scale metabolic model of Bradyrhizobium oligotrophicum S58: 4 reactions and 6 genes.
The model assigns no subsystems; reactions are grouped by the KEGG pathway of their KEGG reaction, so a group may be only a fragment of its pathway. Arrows are two-way because the pipeline did not curate directions.

reaction | equation | compartment | EC | gene rule | PMID
Urea amidohydrolase | 2 H(+) + urea + H2O ⇌ CO(2) + 2 NH4(+) | intracellular | 3.5.1.5 | ureB or ureC or ureC or S58_RS32265 or S58_RS32270 | -
4-(ethylamino)-2-hydroxy-6-(isopropylamino)-1,3,5-triazine ethylaminohydrolase | H2O + 4-amino-6-chloro-1,3,5-triazin-2-ol ⇌ 2 H(+) + ammelide + Cl(-) | intracellular | 3.5.99.3 | S58_RS28435 | -
4-(Ethylamino)-2-hydroxy-6-(isopropylamino)-1,3,5-triazine ethylaminohydrolase | H(+) + 4-ethylamino-6-isopropylamino-1,3,5-triazin-2-ol + H2O ⇌ N-isopropylammelide + ethylamine | intracellular | 3.5.99.3 | S58_RS28435 | -
Cyanuric acid amidohydrolase | H(+) + biuret + bicarbonate ⇌ cyanuric acid + 2 H2O | intracellular | 3.5.2.15 | atzD | -

Genes: ureB, ureC, S58_RS32265, S58_RS32270, S58_RS28435, atzD

Subsystem: Atrazine degradation